A KEGG organism pathway
Organism: Streptococcus suis BM407 (serotype 2) (Prokaryotes > Bacteria > Bacilli > Streptococcus)
The steps and any description are KEGG's general ones. This genome's genes are matched to them by orthology.
Only part of this genome's gene assignments is listed here.

[Interactions and regulation (reference wiring, genes placed by orthology)]
* Bacitracin/Ramoplanin A2/Vancomycin is linked to SSUBM407_0375 [liaS] (relation type not given).
* SSUBM407_0375 [liaS] activates SSUBM407_0376 [liaR] by phosphorylation.
* SSUBM407_0376 [liaR] induces expression of SSUBM407_0375 [liaS] and SSUBM407_0376 [liaR].
* vicK activates vicR by phosphorylation.
* ciaH inhibits ciaR.
* ciaR induces expression of ciaR and ciaH.

[Genes]
* atoB (SSUBM407_1528): acetyl-CoA acetyltransferase [K00626; EC 2.3.1.9]
* SSUBM407_0012: putative exported protein [K01467; EC 3.5.2.6]
* glnA (SSUBM407_0152): putative glutamine synthetase [K01915; EC 6.3.1.2]
* pstS (SSUBM407_0831): phosphate transport system substrate-binding protein [K02040]
* dnaA (SSUBM407_0001): chromosomal replication initiator protein [K02313]
* dltA (SSUBM407_1228): D-alanine--poly(phosphoribitol) ligase subunit 1 [K03367; EC 6.1.1.13]
* dltB (SSUBM407_1227): membrane protein involved in D-alanine export [K03739]
* dltD (SSUBM407_1225): D-alanine transfer protein [K03740]
* htrA (SSUBM407_2032): serine protease [K04771; EC 3.4.21.107]
* SSUBM407_1134: putative D-alanyl-D-alanine carboxypeptidase [K07260; EC 3.4.17.14]
* vicK (SSUBM407_0599): sensor histidine kinase [K07652; EC 2.7.13.3]
* vicR (SSUBM407_0598): two-component system, OmpR family, response regulator VicR [K07668]
* SSUBM407_1775: sensor histidine kinase [K07718; EC 2.7.13.3]
* SSUBM407_1571: histidine sensor kinase protein [K07778; EC 2.7.13.3]
* SSUBM407_0375: sensor histidine kinase [K11617; EC 2.7.13.3]
* SSUBM407_0376: response regulator protein [K11618]
* comX (SSUBM407_0016): competence protein ComX [K12296]
* dltC (SSUBM407_1226): D-alanyl carrier protein [K14188; EC 6.1.1.13]
* ciaH (SSUBM407_0840): sensor histidine kinase [K14982; EC 2.7.13.3]
* ciaR (SSUBM407_0839): two-component system, OmpR family, response regulator CiaR [K14983]
* SSUBM407_1546: sensor histidine kinase [K18986; EC 2.7.13.3]
* SSUBM407_1021: sensor histidine kinase [K19081; EC 2.7.13.3]
* SSUBM407_1485: sensor histidine kinase protein [K19081; EC 2.7.13.3]
* SSUBM407_1000: sensor histidine kinase [K20487; EC 2.7.13.3]
* SSUBM407_1576: putative phosphotyrosine protein phosphatase [K25307; EC 3.1.3.48]

Name of this pathway: Two-component system - Streptococcus suis BM407 (serotype 2)
KEGG pathway ssb02020
Class: Environmental Information Processing > Signal transduction
